KBase model GCF_000224985.1: Streptomycin biosynthesis
Organism: Ligilactobacillus ruminis ATCC 27782
6 reactions and 7 genes.
The model file names no subsystems; reactions are grouped by the subsystem or pathway that their identifiers have in BiGG, VMH, KEGG or MetaCyc, so a group may be only a fragment of its pathway.

- Glucose-1-phosphate + TTP <-> PPi + dTDPglucose in the cytosol. dTTP:alpha-D-glucose-1-phosphate thymidylyltransferase (EC 2.7.7.24), encoded by rfbA.
- dTDPglucose -> H2O + dTDP-4-oxo-6-deoxy-D-glucose in the cytosol. dTDPglucose 4,6-hydro-lyase (EC 4.2.1.46), encoded by LRC_RS00775 and rfbB.
- dTDP-4-oxo-6-deoxy-D-glucose <-> dTDP-4-oxo-L-rhamnose in the cytosol. dTDP-4-dehydro-6-deoxy-D-glucose 3,5-epimerase (EC 5.1.3.13), encoded by rfbC.
- NADP + dTDP-rhamnose <-> NADPH + H+ + dTDP-4-oxo-L-rhamnose in the cytosol. dTDP-6-deoxy-L-mannose:NADP+ 4-oxidoreductase (EC 1.1.1.133), encoded by rfbD.
- H2O + Inositol 3-phosphate -> Phosphate + L-Inositol in the cytosol. 1D-myo-Inositol 3-phosphate phosphohydrolase (EC 3.1.3.25), encoded by LRC_RS06605.
- ATP + D-Glucose <-> ADP + H+ + D-glucose-6-phosphate in the cytosol. ATP:D-glucose 6-phosphotransferase (EC 2.7.1.1, 2.7.1.2), encoded by LRC_RS06445.

Genes: rfbC, LRC_RS00775, rfbB, rfbA, LRC_RS06605, LRC_RS06445, rfbD